# ABC transporters - Halomonas sp. A020
KEGG pathway haaz02010
Organism: Halomonas sp. A020 (Prokaryotes > Bacteria > other Gammaproteobacteria > Halomonas)
The steps and any description are KEGG's general ones. This genome's genes are matched to them by orthology.
Class: Environmental Information Processing > Membrane transport

[Interactions and regulation (reference wiring, genes placed by orthology)]
  Sulfate/Thiosulfate is linked to the complex of cysA1 + cysW + cysT + cysP (relation type not given).
  Orthophosphate is linked to the complex of pstB_1/pstB_2 + pstA/HaloA020_10840 [pstA] + pstC/HaloA020_10830 [pstC] + pstS/sphX (relation type not given).
  Tungstate is linked to the complex of HaloA020_34570 [tupC] + HaloA020_34560 [tupB] + HaloA020_34580 [tupA] (relation type not given).
  Nitrate/Nitrite/Cyanate is linked to the complex of nrtC + nrtB + nrtA (relation type not given).
  L-Glutamine is linked to the complex of HaloA020_11600 [glnQ] + glnP + glnH (relation type not given).
  Orthophosphoric monoester is linked to the complex of phnC_1/phnC_2/phnC_3 + phnE group (phnE, HaloA020_09410 [phnE], HaloA020_09420 [phnE], HaloA020_14580 [phnE], HaloA020_14590 [phnE]) + HaloA020_09390 [phnD]/HaloA020_14260 [phnD]/HaloA020_14560 [phnD] (relation type not given).
  Capsular polysaccharide is linked to the complex of tagG + HaloA020_35750 [kpsT] + HaloA020_35800 [kpsE] (relation type not given).
  Alkanesulfonate is linked to the complex of HaloA020_17950 [ssuB] + HaloA020_17940 [ssuC] + HaloA020_17930 [ssuA] (relation type not given).
  4-Amino-5-hydroxymethyl-2-methylpyrimidine/N-Formyl-4-amino-5-aminomethyl-2-methylpyrimidine is linked to HaloA020_28700 [thiY] (relation type not given).
  Fe3+ is linked to the complex of HaloA020_05400 [afuC]/HaloA020_06830 [afuC] + HaloA020_05390 [afuB]/HaloA020_06820 [afuB] + idiA/HaloA020_06810 [afuA]/HaloA020_08330 [afuA] (relation type not given).
  Molybdate is linked to the complex of modC + modB + modA (relation type not given).
  L-Amino acid is linked to the complex of HaloA020_09360 [aapP] + HaloA020_09350 [aapM] + HaloA020_09340 [aapQ] + HaloA020_09320 [aapJ]/HaloA020_09330 [aapJ] (relation type not given).
  Lipoprotein is linked to the complex of lolD + HaloA020_33340 [lolC_E_F] (relation type not given).
  Putrescine is linked to the complex of potI + potG + potF + potH (relation type not given).
  L-Arginine/L-Ornithine is linked to the complex of HaloA020_00610 [aotP] + hisQ + aotM + argT_1/argT_2 (relation type not given).
  S-Methyl-L-cysteine is linked to the complex of HaloA020_06290 [yxeO] + HaloA020_06300 [yxeN] + HaloA020_06310 [yxeM] (relation type not given).
  Lipopolysaccharide is linked to the complex of HaloA020_33860 [lptB] + HaloA020_16790 [lptG] + HaloA020_16780 [lptF] (relation type not given).
  Heme is linked to the complex of ccmA + ccmB + ccmC (relation type not given).
  Maltose/Maltodextrin is linked to the complex of malK_1 group (malK_1, malK_2, HaloA020_21610 [malK], HaloA020_22080 [msmX]) + malG + malF + malE (relation type not given).
  Betaine/Choline/L-Proline is linked to the complex of HaloA020_02700 [proV] + HaloA020_02710 [proW] + HaloA020_00510 [proX]/HaloA020_02720 [proX]/HaloA020_31840 [proX] (relation type not given).
  Betaine/Choline/L-Proline is linked to the complex of HaloA020_28210 [opuA] + yehW/HaloA020_28200 [opuBD] + HaloA020_28190 [opuC] (relation type not given).
  Galactose oligosaccharide/Cyclomaltodextrin/Maltodextrin is linked to malK_1 group (relation type not given).
  L-Valine/L-Leucine/L-Isoleucine is linked to the complex of HaloA020_08380 [livF]/HaloA020_13430 [livF]/HaloA020_32440 [livF] + HaloA020_08390 [livG]/HaloA020_13440 [livG]/HaloA020_32450 [livG] + HaloA020_08400 [livM]/HaloA020_13410 [livM]/HaloA020_32410 [livM] + HaloA020_08410 [livH]/HaloA020_13420 [livH]/HaloA020_32420 [livH] + HaloA020_08420 [livK] group (HaloA020_08420 [livK], HaloA020_13400 [livK], HaloA020_24930 [livK], HaloA020_32430 [livK]) (relation type not given).
  Melibiose/Raffinose/Isomaltotriose is linked to HaloA020_22080 [msmX] (relation type not given).
  Mannitol/D-Sorbitol is linked to the complex of malK_1 group + smoG + HaloA020_21590 [smoF] + HaloA020_21580 [smoE] (relation type not given).
  D-Methionine is linked to the complex of metN + metI + metQ (relation type not given).
  Urea is linked to the complex of HaloA020_08960 [urtE] + HaloA020_08970 [urtD] + HaloA020_08980 [urtC] + HaloA020_08990 [urtB] + HaloA020_09000 [urtA] (relation type not given).
  Sucrose/Maltose/alpha,alpha-Trehalose is linked to HaloA020_22080 [msmX] (relation type not given).
  alpha,alpha-Trehalose/Maltose is linked to the complex of malK_1/malK_2/HaloA020_21610 [malK] + HaloA020_25570 [thuG] + HaloA020_25580 [thuF] + HaloA020_20590 [thuE]/HaloA020_25590 [thuE] (relation type not given).
  Cellobiose is linked to HaloA020_22080 [msmX] (relation type not given).
  alpha-1,5-L-Arabinobiose/alpha-1,5-L-Arabinotriose/alpha-1,5-L-Arabinotetraose is linked to HaloA020_22080 [msmX] (relation type not given).
  Chitobiose is linked to HaloA020_22080 [msmX] (relation type not given).
  Phospholipid is linked to the complex of HaloA020_28290 [mlaF]/HaloA020_33810 [mlaF] + HaloA020_28300 [mlaE]/HaloA020_33800 [mlaE] + HaloA020_33780 [mlaC] + HaloA020_28280 [mlaD]/HaloA020_33790 [mlaD] + HaloA020_33770 [mlaB] (relation type not given).
  Manganese is linked to the complex of HaloA020_31750 [mntA] + HaloA020_31760 [mntC] (relation type not given).
  Manganese is linked to HaloA020_31740 [mntB] (relation type not given).
  Coelichelin/Fe-enterobactin is linked to the complex of HaloA020_02580 [fagD] + HaloA020_02570 [fepD] + HaloA020_02550 [fepC] + fepG (relation type not given).
  Fe(III)hydroxamate is linked to the complex of HaloA020_09540 [fhuD] + HaloA020_19940 [fhuB] + HaloA020_19920 [fhuC] (relation type not given).
  D-Glucose/D-Mannose is linked to the complex of HaloA020_22080 [msmX] + HaloA020_22070 [gtsC] + HaloA020_22060 [gtsB] + HaloA020_22050 [gtsA] (relation type not given).
  Zinc cation is linked to the complex of znuC2 + znuB2 + znuA2/HaloA020_18680 [znuA] (relation type not given).
  sn-Glycerol 3-phosphate is linked to the complex of ugpC/HaloA020_06650 [ugpC] + ugpEc/HaloA020_06680 [ugpE] + ugpA/HaloA020_06670 [ugpA] + ugpB/HaloA020_06660 [ugpB] (relation type not given).
  Glycerol is linked to the complex of HaloA020_31890 [glpS] + HaloA020_31920 [glpQ] + HaloA020_31910 [glpP] + HaloA020_31940 [glpV] + HaloA020_31900 [glpT] (relation type not given).

[Genes]
  cysP (HaloA020_24040): (GenBank) thiosulfate transporter subunit [K02048]
  cysT (HaloA020_24030): (GenBank) sulfate ABC transporter permease subunit CysT [K02046]
  cysW (HaloA020_24020): (GenBank) sulfate ABC transporter permease subunit CysW [K02047]
  cysA1 (HaloA020_24010): (GenBank) sulfate/thiosulfate import ATP-binding protein CysA 1 [K02045; EC 7.3.2.3]
  HaloA020_34580: tungsten ABC transporter substrate-binding protein [K05772]
  HaloA020_34560: ABC transporter permease [K05773]
  HaloA020_34570: ABC transporter ATP-binding protein [K06857; EC 7.3.2.6]
  nrtA (HaloA020_21710): (GenBank) nitrate ABC transporter substrate-binding protein [K15576]
  nrtB (HaloA020_21700): (GenBank) nitrate ABC transporter, permease protein [K15577]
  nrtC (HaloA020_21690): (GenBank) nitrate/sulfonate/bicarbonate ABC transporter ATP-binding protein [K15578; EC 7.3.2.4]
  HaloA020_17930: sulfonate ABC transporter substrate-binding protein [K15553]
  HaloA020_17940: ABC transporter permease [K15554]
  HaloA020_17950: ABC transporter ATP-binding protein [K15555; EC 7.6.2.14]
  HaloA020_28700: ABC transporter ATP-binding protein [K15598]
  modA (HaloA020_03890): (GenBank) molybdate ABC transporter substrate-binding protein [K02020]
  modB (HaloA020_03880): (GenBank) molybdenum ABC transporter permease subunit [K02018]
  modC (HaloA020_03870): (GenBank) ABC transporter [K02017; EC 7.3.2.5]
  idiA (HaloA020_05410): (GenBank) iron deficiency-induced protein A [K02012]
  HaloA020_06810: ABC transporter substrate-binding protein [K02012]
  HaloA020_08330: iron ABC transporter [K02012]
  HaloA020_05390: iron(III) ABC transporter permease [K02011]
  HaloA020_06820: ABC transporter permease [K02011]
  HaloA020_05400: ABC transporter [K02010; EC 7.2.2.7]
  HaloA020_06830: ABC transporter ATP-binding protein [K02010; EC 7.2.2.7]
  potF (HaloA020_23800): (GenBank) putrescine-binding periplasmic protein [K11073]
  potI (HaloA020_23830): (GenBank) putrescine ABC transporter permease PotI [K11074]
  potH (HaloA020_23820): (GenBank) putrescine ABC transporter permease [K11075]
  potG (HaloA020_23810): (GenBank) polyamine-transporting ATPase [K11076; EC 7.6.2.16]
  HaloA020_00510: glycine/betaine ABC transporter substrate-binding protein [K02002]
  HaloA020_02720: hypothetical protein [K02002]
  HaloA020_31840: hypothetical protein [K02002]
  HaloA020_02710: ABC transporter permease [K02001]
  HaloA020_02700: glycine/betaine ABC transporter ATP-binding protein [K02000; EC 7.6.2.9]
  HaloA020_28190: ABC transporter substrate-binding protein [K05845]
  HaloA020_28200: ABC transporter permease [K05846]
  yehW (HaloA020_28220): (GenBank) osmoprotectant uptake system permease [K05846]
  HaloA020_28210: ATP-binding protein [K05847; EC 7.6.2.9]
  malE (HaloA020_25730): (GenBank) maltose ABC transporter substrate-binding protein MalE [K10108]
  malF (HaloA020_25720): (GenBank) maltose transport system permease protein MalF [K10109]
  malG (HaloA020_25710): (GenBank) maltose ABC transporter permease [K10110]
  HaloA020_21610: sugar ABC transporter ATP-binding protein [K10111; EC 7.5.2.-]
  malK_1 (HaloA020_25550): (GenBank) sugar ABC transporter ATP-binding protein [K10111; EC 7.5.2.-]
  malK_2 (HaloA020_25630): (GenBank) maltose/maltodextrin import ATP-binding protein MalK [K10111; EC 7.5.2.-]
  HaloA020_22080: sugar ABC transporter ATP-binding protein [K10112; EC 7.5.2.-]
  HaloA020_21580: maltose ABC transporter substrate-binding protein [K10227]
  HaloA020_21590: ABC transporter permease [K10228]
  smoG (HaloA020_21600): (GenBank) mannitol ABC transporter permease [K10229]
  HaloA020_20590: sugar ABC transporter substrate-binding protein [K10236]
  HaloA020_25590: sugar ABC transporter substrate-binding protein [K10236]
  HaloA020_25580: ABC transporter permease [K10237]
  HaloA020_25570: sugar ABC transporter permease [K10238]
  HaloA020_33780: hypothetical protein [K07323]
  HaloA020_28280: hypothetical protein [K02067]
  HaloA020_33790: outer membrane lipid asymmetry maintenance protein MlaD [K02067]
  HaloA020_28300: ABC transporter permease [K02066]
  HaloA020_33800: ABC transporter permease [K02066]
  HaloA020_33770: hypothetical protein [K07122]
  HaloA020_28290: ABC transporter ATP-binding protein [K02065]
  HaloA020_33810: ABC transporter ATP-binding protein [K02065]
  HaloA020_22050: sugar ABC transporter substrate-binding protein [K17315]
  HaloA020_22060: sugar ABC transporter permease [K17316]
  HaloA020_22070: sugar ABC transporter permease [K17317]
  HaloA020_31940: ABC transporter substrate-binding protein [K17321]
  HaloA020_31910: ABC transporter permease [K17322]
  HaloA020_31920: sugar ABC transporter permease [K17323]
  HaloA020_31890: ABC transporter [K17324]
  HaloA020_31900: ABC transporter ATP-binding protein [K17325]
  HaloA020_06660: ABC transporter substrate-binding protein [K05813]
  ugpB (HaloA020_14310): (GenBank) ABC transporter substrate-binding protein [K05813]
  HaloA020_06670: ABC transporter permease [K05814]
  ugpA (HaloA020_14300): (GenBank) glycerol-3-phosphate transporter permease [K05814]
  HaloA020_06680: ABC transporter permease [K05815]
  ugpEc (HaloA020_14290): (GenBank) sn-glycerol-3-phosphate transport system permease protein UgpE [K05815]
  HaloA020_06650: ABC transporter ATP-binding protein [K05816; EC 7.6.2.10]
  ugpC (HaloA020_14280): (GenBank) sn-glycerol-3-phosphate import ATP-binding protein UgpC [K05816; EC 7.6.2.10]
  pstS (HaloA020_10820): (GenBank) phosphate-binding protein [K02040]
  sphX (HaloA020_24670): (GenBank) phosphonate ABC transporter substrate-binding protein [K02040]
  HaloA020_10830: hypothetical protein [K02037]
  pstC (HaloA020_24680): (GenBank) phosphate transport system permease protein [K02037]
  HaloA020_10840: hypothetical protein [K02038]
  pstA (HaloA020_24690): (GenBank) phosphate transport system permease protein PstA [K02038]
  pstB_1 (HaloA020_10850): (GenBank) phosphate import ATP-binding protein PstB [K02036; EC 7.3.2.1]
  pstB_2 (HaloA020_24700): (GenBank) phosphate import ATP-binding protein PstB [K02036; EC 7.3.2.1]
  HaloA020_09390: phosphonate ABC transporter substrate-binding protein [K02044]
  HaloA020_14260: phosphonates-binding protein [K02044]
  HaloA020_14560: phosphonate ABC transporter substrate-binding protein [K02044]
  HaloA020_09410: phosphonate ABC transporter, permease protein PhnE [K02042]
  HaloA020_09420: phosphonate ABC transporter, permease protein PhnE [K02042]
  phnE (HaloA020_14240): (GenBank) phosphonate ABC transporter, permease protein PhnE [K02042]
  HaloA020_14580: phosphonate ABC transporter, permease protein PhnE [K02042]
  HaloA020_14590: phosphonate ABC transporter, permease protein PhnE [K02042]
  phnC_1 (HaloA020_09400): (GenBank) phosphonates import ATP-binding protein PhnC [K02041; EC 7.3.2.2]
  phnC_2 (HaloA020_14250): (GenBank) phosphate-import ATP-binding protein PhnC [K02041; EC 7.3.2.2]
  phnC_3 (HaloA020_14570): (GenBank) phosphonates import ATP-binding protein PhnC [K02041; EC 7.3.2.2]
  glnH (HaloA020_11620): (GenBank) amino acid ABC transporter substrate-binding protein [K10036]
  glnP (HaloA020_11610): (GenBank) glutamine ABC transporter permease [K10037]
  HaloA020_11600: arginine ABC transporter ATP-binding protein [K10038; EC 7.4.2.1]
  HaloA020_09320: amino acid ABC transporter substrate-binding protein [K09969]
  HaloA020_09330: amino acid ABC transporter substrate-binding protein [K09969]
  HaloA020_09340: amino acid ABC transporter permease [K09970]
  HaloA020_09350: amino acid ABC transporter permease [K09971]
  HaloA020_09360: arginine ABC transporter ATP-binding protein [K09972; EC 7.4.2.1]
  HaloA020_06310: amino acid ABC transporter substrate-binding protein [K16961]
  HaloA020_06300: ABC transporter permease [K16962]
  HaloA020_06290: L-cystine ABC transporter ATP-binding protein [K16963]
  argT_1 (HaloA020_00640): (GenBank) ABC transporter substrate-binding protein [K10022]
  argT_2 (HaloA020_00650): (GenBank) ABC transporter substrate-binding protein [K10022]
  aotM (HaloA020_00630): (GenBank) arginine/ornithine transporter AotM [K10023]
  hisQ (HaloA020_00620): (GenBank) histidine/lysine/arginine/ornithine ABC transporter permease HisQ [K10024]
  HaloA020_00610: histidine/lysine/arginine/ornithine ABC transporter ATP-binding protein HisP [K10025; EC 7.4.2.1]
  HaloA020_08420: ABC transporter substrate-binding protein [K01999]
  HaloA020_13400: branched-chain amino acid ABC transporter substrate-binding protein [K01999]
  HaloA020_24930: ABC transporter substrate-binding protein [K01999]
  HaloA020_32430: ABC transporter permease [K01999]
  HaloA020_08410: branched-chain amino acid ABC transporter permease [K01997]
  HaloA020_13420: branched-chain amino acid ABC transporter permease [K01997]
  HaloA020_32420: branched-chain amino acid ABC transporter permease [K01997]
  HaloA020_08400: branched-chain amino acid ABC transporter permease [K01998]
  HaloA020_13410: branched-chain amino acid ABC transporter permease [K01998]
  HaloA020_32410: branched-chain amino acid ABC transporter permease [K01998]
  HaloA020_08390: ABC transporter ATP-binding protein [K01995]
  HaloA020_13440: ABC transporter ATP-binding protein [K01995]
  HaloA020_32450: ABC transporter ATP-binding protein [K01995]
  HaloA020_08380: ABC transporter ATP-binding protein [K01996]
  HaloA020_13430: ABC transporter ATP-binding protein [K01996]
  HaloA020_32440: ABC transporter ATP-binding protein [K01996]
  metQ (HaloA020_27330): (GenBank) lipoprotein [K02073]
  metI (HaloA020_27340): (GenBank) D-methionine ABC transporter permease [K02072]
  metN (HaloA020_27350): (GenBank) methionine import ATP-binding protein MetN [K02071]
  HaloA020_09000: urea ABC transporter substrate-binding protein [K11959]
  HaloA020_08990: branched-chain amino acid ABC transporter permease [K11960]
  HaloA020_08980: urea ABC transporter permease subunit UrtC [K11961]
  HaloA020_08970: ABC transporter ATP-binding protein [K11962]
  HaloA020_08960: ABC transporter ATP-binding protein [K11963]
  HaloA020_28560: ABC transporter [K13893]
  HaloA020_28550: ABC transporter permease [K13894]
  HaloA020_28540: ABC transporter permease [K13895]
  HaloA020_28530: peptide ABC transporter ATP-binding protein [K13896]
  HaloA020_02580: ABC transporter substrate-binding protein [K25286]
  HaloA020_02570: iron ABC transporter permease [K23186]
  fepG (HaloA020_02560): (GenBank) ferric enterobactin transporter FepG [K23187]
  HaloA020_02550: cobalamin/Fe3+-siderophore ABC transporter ATP-binding protein [K23188; EC 7.2.2.17, 7.2.2.-]
  HaloA020_09540: ABC transporter substrate-binding protein [K23227]
  HaloA020_19940: Fe3+-hydroxamate ABC transporter permease FhuB [K23228]
  HaloA020_19920: iron-hydroxamate transporter ATP-binding protein [K10829; EC 7.2.2.16]
  HaloA020_31760: metal ABC transporter substrate-binding protein [K11601]
  HaloA020_31750: manganese transporter [K11603; EC 7.2.2.5]
  HaloA020_31740: iron ABC transporter permease [K19976]
  znuA2 (HaloA020_18630): (GenBank) zinc transporter [K09815]
  HaloA020_18680: hypothetical protein [K09815]
  znuB2 (HaloA020_18650): (GenBank) membrane protein [K09816]
  znuC2 (HaloA020_18640): (GenBank) zinc import ATP-binding protein ZnuC 2 [K09817; EC 7.2.2.20]
  HaloA020_35800: hypothetical protein [K10107]
  tagG (HaloA020_35810): (GenBank) teichoic acid translocation permease protein TagG [K09688]
  HaloA020_35750: hypothetical protein [K09689; EC 7.6.2.12]
  HaloA020_33340: multidrug ABC transporter substrate-binding protein [K09808]
  lolD (HaloA020_33330): (GenBank) lipoprotein-releasing system ATP-binding protein LolD [K09810; EC 7.6.2.-]
  ccmD (HaloA020_19120): (GenBank) heme exporter protein D [K02196]
  ccmC (HaloA020_19110): (GenBank) heme exporter protein C [K02195]
  ccmB (HaloA020_19100): (GenBank) heme exporter protein B [K02194]
  ccmA (HaloA020_19090): (GenBank) cytochrome c biogenesis ATP-binding export protein CcmA [K02193; EC 7.6.2.5]
  HaloA020_16780: LPS export ABC transporter permease LptF [K07091]
  HaloA020_16790: LPS export ABC transporter permease LptG [K11720]
  HaloA020_33860: ABC transporter ATP-binding protein [K06861; EC 7.5.2.5]
  ftsX (HaloA020_16040): (GenBank) cell division protein FtsX [K09811]
  HaloA020_16030: cell division ATP-binding protein FtsE [K09812]
  msbA (HaloA020_33300): (GenBank) lipid A export ATP-binding/permease protein MsbA [K11085; EC 7.5.2.6]
  HaloA020_01930: multidrug ABC transporter ATP-binding protein [K18893]
  rtxB (HaloA020_16710): (GenBank) ABC transporter [K12541]
  HaloA020_36590: ABC transporter [K12541]
  HaloA020_27790: cysteine/glutathione ABC transporter ATP-binding protein/permease CydC [K16012]
  HaloA020_27780: thiol reductant ABC exporter subunit CydD [K16013]
  HaloA020_19900: ABC transporter ATP-binding protein [K06159]
